# Phospholipid Biosynthesis CL(14:0/12:0/14:0/12:0) (SMP0572508)

Organism: Helicobacter bilis ATCC 43879
Category: Metabolite Pathway / Metabolic
Propagated by homology from SMP0001809

## Reactions among these elements
1. PS(14:0/12:0) + Hydrogen Ion => Carbon dioxide + PE(14:0/12:0); enzyme: phosphatidylserine decarboxylase

## Proteins
Glycerol-3-phosphate dehydrogenase [NAD(P)+]; 1-acyl-sn-glycerol-3-phosphate acyltransferase; Phosphatidate cytidylyltransferase; ABC transporter; CDP-diacylglycerol--glycerol-3-phosphate 3-phosphatidyltransferase; Uncharacterized protein; Pyruvate dehydrogenase

## Genes in the diagram
gpsA, HRAG_02110, HRAG_00441, HRAG_00484, HRAG_00887, HRAG_01756, HRAG_00678, HRAG_01712, HRAG_01152, HRAG_01478

## Metabolites
ABC Transporter; acyl-[acp] ; a holo-[acyl-carrier protein]; Carbon dioxide; CDP-DG(14:0/12:0); CL(14:0/12:0/14:0/12:0); Coenzyme A; Cytidine monophosphate; Cytidine triphosphate; Dihydroxyacetone phosphate; Ethanolamine; Glycerol; Glycerol 3-phosphate; Hydrogen Ion; L-Serine; Lauroyl-CoA; LysoPA(14:0/0:0); NADP; NADPH; PA(14:0/12:0); PE(14:0/12:0); PG(14:0/12:0); PGP(14:0/12:0); Phosphate; Protein; PS(14:0/12:0); Pyrophosphate; Tetradecanoyl-CoA ; Water

## Summary
Phospholipids are membrane components in E. coli. The major phospholipids of E. coli are phosphatidylethanolamine, phosphatidylglycerol, and cardiolipin. All phospholipids contain sn-glycerol-3-phosphate esterified with fatty acids at the sn-1 and sn-2 positions. The reaction starts from a glycerone phosphate (dihydroxyacetone phosphate) produced in glycolysis. The glycerone phosphate is transformed into an sn-glycerol 3-phosphate (glycerol 3 phosphate) by NADPH-driven glycerol-3-phosphate dehydrogenase. sn-Glycerol 3-phosphate is transformed to a 1-acyl-sn-glycerol 3-phosphate (lysophosphatidic acid). This can be achieved by an sn-glycerol-3-phosphate acyltransferase that interacts either with a long-chain acyl-CoA or with an acyl-[acp]. The 1-acyl-sn-glycerol 3-phosphate is transformed into a 1,2-diacyl-sn-glycerol 3-phosphate (phosphatidic acid) through a 1-acylglycerol-3-phosphate O-acyltransferase. This compound is then converted into a CPD-diacylglycerol through a CTP phosphatidate cytididyltransferase. CPD-diacylglycerol can be transformed either into an L-1-phosphatidylserine or an L-1-phosphatidylglycerol-phosphate through a phosphatidylserine synthase or a phosphatidylglycerophosphate synthase, respectively. The L-1-phosphatidylserine transforms into L-1-phosphatidylethanolamine through a phosphatidylserine decarboxylase. On the other hand, L-1-phosphatidylglycerol-phosphate gets transformed into an L-1-phosphatidyl-glycerol through a phosphatidylglycerophosphatase. These 2 products combine to produce a cardiolipin and an ethanolamine. The L-1 phosphatidyl-glycerol can also interact with cardiolipin synthase resulting in a glycerol and a cardiolipin.